Urea cycle in Acinetobacter baumannii AB 1582 8
Subsystem of AGORA2 Acinetobacter baumannii AB 1582 8, a genome-scale metabolic model of Acinetobacter baumannii AB 1582 8, version 2.01. It holds 7 reactions and 8 genes.

1. N-acetylglutamate synthase, EC 2.3.1.1
   Acetyl-CoA + L-glutamate => N-acetyl-L-glutamate(2-) + CoA + H+  (cytosol)
   Genes: 1221245.3.1857_19_1.peg or 1221245.3.1857_19_1.peg or 1221245.3.1999_1.peg or 1221245.3.2795_1.peg

2. Acetylornithine deacetylase, reversible, EC 3.5.1.14, 3.5.1.16
   N(2)-acetyl-L-ornithine + H2O <=> Acetate + Ornithine  (cytosol)
   Genes: 1221245.3.1798_8.peg or 1221245.3.2943_14.peg or 1221245.3.871_10.peg

3. ornithine carbamoyltransferase, EC 2.1.3.3
   Carbamoyl phosphate + Ornithine <=> L-citrulline + H+ + phosphate  (cytosol)
   Genes: 1221245.3.399_21.peg

4. Ornithine Decarboxylase, EC 4.1.1.17
   H+ + Ornithine => CO2 + Putrescine  (cytosol)

5. Spermidine Synthase, EC 2.5.1.16
   S-Adenosylmethioninamine + Putrescine => 5-Methylthioadenosine + H+ + Spermidine  (cytosol)

6. N-acetyl-g-glutamyl-phosphate reductase, EC 1.2.1.38
   2-acetamido-5-oxopentanoate + NADP+ + phosphate <=> N-acetyl-L-gamma-glutamyl phosphate(3-) + H+ + NADPH  (cytosol)
   Genes: 1221245.3.1021.peg

7. L-Glutamate 5-Semialdehyde Dehydratase (Spontaneous)
   L-Glutamate 5-semialdehyde => 1-Pyrroline-5-carboxylate + H2O + H+  (cytosol)

Genes: 1221245.3.1857_19_1.peg, 1221245.3.1999_1.peg, 1221245.3.2795_1.peg, 1221245.3.1798_8.peg, 1221245.3.2943_14.peg, 1221245.3.871_10.peg, 1221245.3.1021.peg, 1221245.3.399_21.peg